Pathway: Cationic antimicrobial peptide (CAMP) resistance - Helicobacter pylori Rif2
KEGG pathway hei01503
Organism: Helicobacter pylori Rif2 (Prokaryotes > Bacteria > Campylobacterota > Helicobacter)
Projected from a reference pathway through KEGG orthologs, so not all of it need apply to this organism.
Only part of this genome's gene assignments is listed here.
Class: Human Diseases > Drug resistance: antimicrobial

## Interactions and regulation (reference wiring, genes placed by orthology)
Key: -> activation, -| inhibition, => induced expression, =| repressed expression, --- binding, -+- dissociation, ..> indirect effect, -/- lost interaction, ... state change.
C730_07105 [lpxA] -> KDO2-lipid A

## Genes
C730_07105: UDP-N-acetylglucosamine acyltransferase [K00677; EC 2.3.1.129]
C730_03975: N-acetylmuramoyl-L-alanine amidase [K01448; EC 3.5.1.28]
C730_00105: lipid A phosphoethanolamine transferase [K03760; EC 2.7.8.43]
C730_07470: peptidyl-prolyl cis-trans isomerase B, cyclosporin-type rotamase (ppi) [K03767; EC 5.2.1.8]
C730_05270: serine protease [K04771; EC 3.4.21.107]
